AGORA 1.03 Bacillus megaterium DSM319: Propanoate metabolism
Organism: Bacillus megaterium DSM319
12 reactions and 17 genes.

- 2-Hydroxybutyrate + Nicotinamide adenine dinucleotide <=> 2-Oxobutanoate + proton + Nicotinamide adenine dinucleotide - reduced in the cytosol. 2-Hydroxybutyrate:NAD+ Oxidoreductase (EC 1.1.1.27), encoded by g.2568.peg.3756.
- acetoacetate + ATP + Coenzyme A => Acetoacetyl-CoA + AMP + Diphosphate in the cytosol. Acetoacetyl Coenzyme A:Acetate Coa-Transferase (EC 6.2.1.16), encoded by unknown gene and (g.2568.peg.4015 or g.2568.peg.4850 or g.2568.peg.1238 or g.2568.peg.4553 or g.2568.peg.1594 or g.2568.peg.1412 or g.2568.peg.1710).
- (Z)-but-2-ene-1,2,3-tricarboxylate + Water <=> (2S,3R)-3-hydroxybutane-1,2,3-tricarboxylate in the cytosol. 2-Methylisocitrate Dehydratase (EC 4.2.1.99), encoded by g.2568.peg.1356.
- Succinyl-CoA <=> (R)-methylmalonyl-CoA(5-) in the cytosol. Methylmalonyl-CoA mutase, encoded by g.2568.peg.4681.
- (R)-methylmalonyl-CoA(5-) <=> (S)-methylmalonyl-CoA(5-) in the cytosol. methylmalonyl-CoA epimerase (EC 5.1.99.1), encoded by g.2568.peg.3394.
- Water + (S)-methylmalonyl-CoA(5-) => Methylmalonate + Coenzyme A + proton in the cytosol. (S)-Methylmalonyl-CoA hydrolase, encoded by g.2568.peg.4323.
- (S)-methylmalonyl-CoA(5-) + pyruvate <=> Oxaloacetate + Propanoyl-CoA in the cytosol. S 2 Methyl 3 oxopropanoyl CoA pyruvate carboxyltransferase, encoded by g.2568.peg.3563.
- Malonyl-CoA + pyruvate <=> Acetyl-CoA + Oxaloacetate in the cytosol. Malonyl CoA pyruvate carboxytransferase, encoded by g.2568.peg.3563.
- hydrogenphosphate + Propanoyl-CoA => Coenzyme A + Propanoyl phosphate in the cytosol. Phosphate acetyltransferase (EC 2.3.1.222, 2.3.1.8), encoded by g.2568.peg.4442.
- ADP + Propanoyl phosphate <=> ATP + propionate in the cytosol. Propionate kinase (EC 2.7.2.15), encoded by g.2568.peg.4241.
- ATP + Coenzyme A + propionate => ADP + hydrogenphosphate + Propanoyl-CoA in the cytosol. Acetate Coenzyme A Ligase (ADP-Forming) (EC 6.2.1.13), encoded by g.2568.peg.4791 and unknown gene.
- Coenzyme A + 3-oxopropanoate + Nicotinamide adenine dinucleotide phosphate <=> proton + Malonyl-CoA + Nicotinamide adenine dinucleotide phosphate - reduced in the cytosol. 3-Oxopropanoate:NADP+ oxidoreductase (decarboxylating, CoA-acetylating), encoded by g.2568.peg.3025.

Genes: g.2568.peg.3756, g.2568.peg.4015, g.2568.peg.4850, g.2568.peg.1238, g.2568.peg.4553, g.2568.peg.1594, g.2568.peg.1412, g.2568.peg.1710, g.2568.peg.4791, g.2568.peg.3563, g.2568.peg.1356, g.2568.peg.4323, g.2568.peg.3394, g.2568.peg.4681, g.2568.peg.3025, g.2568.peg.4241, g.2568.peg.4442